Glycerolipid metabolism in Campylobacter coli
Subsystem of 195.2559 (emmamglass/ProbioticsAndWomensHealth), a genome-scale metabolic model of Campylobacter coli. It holds 3 reactions and 3 genes.
The model file names no subsystems; reactions are grouped by the subsystem or pathway that their identifiers have in BiGG, VMH, KEGG or MetaCyc, so a group may be only a fragment of its pathway.
Identifiers like mpz:Marpi_0366 are KEGG genes, often of other species, which seem to stand in for this genome's matching genes.

1. UDPglucose:1,2-diacylglycerol 3-D-glucosyltransferase (rxn06219_c), EC 2.4.1.157, 2.4.1.336
   1,2-Diacyl-sn-glycerol + UDP-glucose ⇌ Glcbeta1->3acyl2Gro + UDP  (cytosol)
   Genes: mpz:Marpi_0366

2. ATP:1,2-diacylglycerol 3-phosphotransferase (rxn06139_c), EC 2.7.1.107
   ATP + 1,2-Diacyl-sn-glycerol ⇌ ADP + H+ + 1,2-diacyl-sn-glycerol 3-phosphate  (cytosol)
   Genes: apr:Apre_0330 or ccc:G157_07445

3. ATP:glycerol 3-phosphotransferase (rxn00615_c), EC 2.7.1.30
   ATP + Glycerol ⇌ ADP + H+ + Glycerol-3-phosphate  (cytosol)

Genes: mpz:Marpi_0366, apr:Apre_0330, ccc:G157_07445